1720300.0 (lanl/friendlyNets): ubiquinol-8 biosynthesis (eukaryotic)
Organism: Mediterraneibacter massiliensis
3 reactions.
The model file names no subsystems; reactions are grouped by the subsystem or pathway that their identifiers have in BiGG, VMH, KEGG or MetaCyc, so a group may be only a fragment of its pathway.

reaction | equation | compartment | EC | gene rule | PMID
RXN-9277 | NADPH + O2 + H+ + 3-Octaprenyl-4-hydroxybenzoate -> 3,4-dihydroxy-5-all-trans-octaprenylbenzoate + H2O + NADP | cytosol | 1.14.13.- | - | -
3-octaprenyl-4,5-dihydroxybenzoate methyltransferase | S-Adenosyl-L-methionine + 3,4-dihydroxy-5-all-trans-octaprenylbenzoate -> S-Adenosyl-homocysteine + H+ + 3-(3,7,11,15,19,23-octamethyltetracosa-2,6,10,14,18,22-hexaenyl) -4-hydroxy-5-methoxy-benzoic acid | cytosol | 2.1.1.114 | - | -
RXN-9283 | 3-(3,7,11,15,19,23-octamethyltetracosa-2,6,10,14,18,22-hexaenyl) -4-hydroxy-5-methoxy-benzoic acid + H+ -> CO2 + 2-Octaprenyl-6-methoxyphenol | cytosol | 4.1.1.- | - | -